Cardiolipin Biosynthesis CL(18:1(11Z)/22:6(4Z,7Z,10Z,13Z,16Z,19Z)/18:1(9Z)/18:1(11Z)) (SMP0028856, PW029733)

Organism: Homo sapiens
Category: Metabolite Pathway / Metabolic

Description:
Cardiolipin (CL) is an important component of the inner mitochondrial membrane where it constitutes about 20% of the total lipid composition. It is essential for the optimal function of numerous enzymes that are involved in mitochondrial energy metabolism. (Wikipedia) Cardiolipin biosynthesis occurs mainly in the mitochondria, but there also exists an alternative synthesis route for CDP-diacylglycerol that takes place in the endoplasmic reticulum. This second route may supplement this pathway. All membrane-localized enzymes are coloured dark green in the image. First, dihydroxyacetone phosphate (or glycerone phosphate) from glycolysis is used by the cytosolic enzyme glycerol-3-phosphate dehydrogenase [NAD(+)] to synthesize sn-glycerol 3-phosphate. Second, the mitochondrial outer membrane enzyme glycerol-3-phosphate acyltransferase esterifies an acyl-group to the sn-1 position of sn-glycerol 3-phosphate to form 1-acyl-sn-glycerol 3-phosphate (lysophosphatidic acid or LPA). Third, the enzyme 1-acyl-sn-glycerol-3-phosphate acyltransferase converts LPA into phosphatidic acid (PA or 1,2-diacyl-sn-glycerol 3-phosphate) by esterifying an acyl-group to the sn-2 position of the glycerol backbone. PA is then transferred to the inner mitochondrial membrane to continue cardiolipin synthesis. Fourth, magnesium-dependent phosphatidate cytidylyltransferase catalyzes the conversion of PA into CDP-diacylglycerol. Fifth, CDP-diacylglycerol--glycerol-3-phosphate 3-phosphatidyltransferase synthesizes phosphatidylglycerophosphate (PGP). Sixth, phosphatidylglycerophosphatase and protein-tyrosine phosphatase dephosphorylates PGP to form phosphatidylglycerol (PG). Last, cardiolipin synthase catalyzes the synthesis of cardiolipin by transferring a phosphatidyl group from a second CDP-diacylglycerol to PG. It requires a divalent metal cation cofactor.

Proteins:
Phosphatidate cytidylyltransferase 2 (CDS2, O95674); Cardiolipin synthase (CRLS1, Q9UJA2); CDP-diacylglycerol--glycerol-3-phosphate 3-phosphatidyltransferase, mitochondrial (PGS1, Q32NB8); Glycerol-3-phosphate acyltransferase 1, mitochondrial (GPAM, Q9HCL2); Glycerol-3-phosphate dehydrogenase [NAD(+)], cytoplasmic (GPD1, P21695); Phosphatidylglycerophosphatase and protein-tyrosine phosphatase 1 (PTPMT1, Q8WUK0); 1-acyl-sn-glycerol-3-phosphate acyltransferase epsilon (AGPAT5, Q9NUQ2)

Metabolites:
CDP-DG(18:1(11Z)/22:6(4Z,7Z,10Z,13Z,16Z,19Z)); CDP-DG(18:1(9Z)/18:1(11Z)); CL(18:1(11Z)/22:6(4Z,7Z,10Z,13Z,16Z,19Z)/18:1(9Z)/18:1(11Z)); Coenzyme A; Cytidine monophosphate; Cytidine triphosphate; Dihydroxyacetone phosphate; Docosahexaenoyl-CoA; Glycerol 3-phosphate; Hydrogen Ion; LPA(18:1(11Z)/0:0); NAD; NADH; PA(18:1(11Z)/22:6(4Z,7Z,10Z,13Z,16Z,19Z)); PG(18:1(11Z)/22:6(4Z,7Z,10Z,13Z,16Z,19Z)); PGP(18:1(11Z)/22:6(4Z,7Z,10Z,13Z,16Z,19Z)); Phosphate; Pyrophosphate; Water; cis-Vaccenoyl-CoA

Steps:
1. NADH + Dihydroxyacetone phosphate + Hydrogen Ion => NAD + Glycerol 3-phosphate; enzyme: Glycerol-3-phosphate dehydrogenase [NAD(+)], cytoplasmic (GPD1)
2. Glycerol 3-phosphate + cis-Vaccenoyl-CoA => Coenzyme A + LPA(18:1(11Z)/0:0); enzyme: Glycerol-3-phosphate acyltransferase 1, mitochondrial (GPAM)
3. Docosahexaenoyl-CoA + LPA(18:1(11Z)/0:0) => Coenzyme A + PA(18:1(11Z)/22:6(4Z,7Z,10Z,13Z,16Z,19Z)); enzyme: 1-acyl-sn-glycerol-3-phosphate acyltransferase epsilon (AGPAT5)
4. Cytidine triphosphate + PA(18:1(11Z)/22:6(4Z,7Z,10Z,13Z,16Z,19Z)) => CDP-DG(18:1(11Z)/22:6(4Z,7Z,10Z,13Z,16Z,19Z)) + Pyrophosphate; enzyme: Phosphatidate cytidylyltransferase 2 (CDS2); EC 2.7.7.41
5. CDP-DG(18:1(11Z)/22:6(4Z,7Z,10Z,13Z,16Z,19Z)) + Glycerol 3-phosphate => Cytidine monophosphate + PGP(18:1(11Z)/22:6(4Z,7Z,10Z,13Z,16Z,19Z)); enzyme: CDP-diacylglycerol--glycerol-3-phosphate 3-phosphatidyltransferase, mitochondrial (PGS1); EC 2.7.8.5
6. Water + PGP(18:1(11Z)/22:6(4Z,7Z,10Z,13Z,16Z,19Z)) => Phosphate + PG(18:1(11Z)/22:6(4Z,7Z,10Z,13Z,16Z,19Z)); enzyme: Phosphatidylglycerophosphatase and protein-tyrosine phosphatase 1 (PTPMT1)
7. CDP-DG(18:1(9Z)/18:1(11Z)) + PG(18:1(11Z)/22:6(4Z,7Z,10Z,13Z,16Z,19Z)) => Cytidine monophosphate + CL(18:1(11Z)/22:6(4Z,7Z,10Z,13Z,16Z,19Z)/18:1(9Z)/18:1(11Z)); enzyme: Cardiolipin synthase (CRLS1)

Linked pathways:
Glycolysis via Dihydroxyacetone phosphate

References:
PMID 16678169, PMID 21173190, PMID 22409430, PMID 18238778, PMID 16460752, PMID 24549054, PMID 7772607, PMID 14702039, PMID 17974005